One subsystem of bin_151 (msysbio/microbetag), a genome-scale metabolic model of an organism or community that the file does not name: 8 reactions and 4 genes.
The model file names no subsystems; reactions are grouped by the subsystem or pathway that their identifiers have in BiGG, VMH, KEGG or MetaCyc, so a group may be only a fragment of its pathway.

1. FFSD_2
   H2O + Sucrose 6-phosphate → Beta-D-fructose + D-Glucose 6-phosphate  (cytosol)

2. Maltose 6  phosphate glucosidase, EC 3.2.1.122
   H2O + Maltose 6'-phosphate ⇌ D-Glucose 6-phosphate + D-Glucose  (cytosol)

3. Glycogen synthase  ADPGlc   4 units
   4 ADPglucose → 4 ADP + Glycogen 4 units linear glucan + 4 H+  (cytosol)

4. 1 4 alpha glucan branching enzyme  glyg4n   bglyg4n
   Glycogen 4 units linear glucan → Branching glycogen 4 units  (cytosol)
   Genes: c_000000031018_14039_15928__

5. Glycogen phosphorylase  4 units
   Branching glycogen 4 units + 4 Phosphate → 4 D-Glucose 1-phosphate  (cytosol)

6. Glycogen debranching enzyme  bglyg4n   glyg4n
   Branching glycogen 4 units → Glycogen 4 units linear glucan  (cytosol)

7. Alpha glucosidase, EC 3.2.1.20
   H2O + Maltose → 2 D-Glucose  (cytosol)
   Genes: c_000000231325_1_1528__ or c_000000343733_1514_3089__

8. Maltose phosphorylase, EC 2.4.1.8
   Maltose + Phosphate → Beta D Glucose 1 phosphate + D-Glucose  (cytosol)
   Genes: c_000000031018_5084_7375__

Subsystem: Starch and sucrose metabolism